A KEGG organism pathway
Organism: Peribacillus asahii (Prokaryotes > Bacteria > Bacilli > Peribacillus)
The steps and any description are KEGG's general ones. This genome's genes are matched to them by orthology.

## Reaction sequence 1
(1) Pyruvate => (S)-2-Acetolactate. (S)-2-Acetolactate + CO2 <=> 2 Pyruvate (R00226, EC 2.2.1.6). Catalysed by acetolactate synthase I/II/III large subunit: BAOM_0482, BAOM_1782, BAOM_1788, BAOM_2064, BAOM_4014; acetolactate synthase I/III small subunit: BAOM_4013.
(2) (S)-2-Acetolactate <=> 3-Hydroxy-3-methyl-2-oxobutanoic acid (R05071, EC 1.1.1.86). Catalysed by ketol-acid reductoisomerase: ilvC (BAOM_4012).
(3) 3-Hydroxy-3-methyl-2-oxobutanoic acid => (R)-2,3-Dihydroxy-3-methylbutanoate. (R)-2,3-Dihydroxy-3-methylbutanoate + NADP+ <=> 3-Hydroxy-3-methyl-2-oxobutanoic acid + NADPH + H+ (R04440, EC 1.1.1.86). Catalysed by ketol-acid reductoisomerase: ilvC.
Alternative to steps 2-3: (S)-2-Acetolactate => (R)-2,3-Dihydroxy-3-methylbutanoate. (R)-2,3-Dihydroxy-3-methylbutanoate + NADP+ <=> (S)-2-Acetolactate + NADPH + H+ (R04439, EC 1.1.1.86). Catalysed by ketol-acid reductoisomerase: ilvC.
(4) (R)-2,3-Dihydroxy-3-methylbutanoate => 3-Methyl-2-oxobutanoic acid. (R)-2,3-Dihydroxy-3-methylbutanoate <=> 3-Methyl-2-oxobutanoic acid + H2O (R04441, EC 4.2.1.9). Catalysed by dihydroxy-acid dehydratase: ilvD (BAOM_3377).
(5) 3-Methyl-2-oxobutanoic acid <=> L-Valine. L-Valine + 2-Oxoglutarate <=> 3-Methyl-2-oxobutanoic acid + L-Glutamate (R01214, EC 2.6.1.42). Catalysed by branched-chain amino acid aminotransferase: BAOM_2656.
(6) New starting compound: 2-Oxobutanoate => (S)-2-Aceto-2-hydroxybutanoate. Pyruvate + 2-Oxobutanoate <=> (S)-2-Aceto-2-hydroxybutanoate + CO2 (R08648, EC 2.2.1.6). Catalysed by acetolactate synthase I/II/III large subunit: BAOM_0482, BAOM_1782, BAOM_1788, BAOM_2064, BAOM_4014; acetolactate synthase I/III small subunit: BAOM_4013.
(7) (S)-2-Aceto-2-hydroxybutanoate <=> (R)-3-Hydroxy-3-methyl-2-oxopentanoate (R05069, EC 1.1.1.86). Catalysed by ketol-acid reductoisomerase: ilvC.
(8) (R)-3-Hydroxy-3-methyl-2-oxopentanoate => (R)-2,3-Dihydroxy-3-methylpentanoate. (R)-2,3-Dihydroxy-3-methylpentanoate + NADP+ <=> (R)-3-Hydroxy-3-methyl-2-oxopentanoate + NADPH + H+ (R05068, EC 1.1.1.86). Catalysed by ketol-acid reductoisomerase: ilvC.
(9) (R)-2,3-Dihydroxy-3-methylpentanoate => (S)-3-Methyl-2-oxopentanoic acid. (R)-2,3-Dihydroxy-3-methylpentanoate <=> (S)-3-Methyl-2-oxopentanoic acid + H2O (R05070, EC 4.2.1.9). Catalysed by dihydroxy-acid dehydratase: ilvD.
(10) (S)-3-Methyl-2-oxopentanoic acid <=> L-Isoleucine. L-Isoleucine + 2-Oxoglutarate <=> (S)-3-Methyl-2-oxopentanoic acid + L-Glutamate (R02199, EC 2.6.1.42). Catalysed by branched-chain amino acid aminotransferase: BAOM_2656.

## Reaction sequence 2
(1) L-Aspartate => 4-Phospho-L-aspartate. ATP + L-Aspartate <=> ADP + 4-Phospho-L-aspartate (R00480, EC 2.7.2.4). Catalysed by aspartate kinase: lysC (BAOM_0607), lysC (BAOM_1717), lysC (BAOM_4029).
(2) 4-Phospho-L-aspartate => L-Aspartate 4-semialdehyde. L-Aspartate 4-semialdehyde + Orthophosphate + NADP+ <=> 4-Phospho-L-aspartate + NADPH + H+ (R02291, EC 1.2.1.11). Catalysed by aspartate-semialdehyde dehydrogenase: asd (BAOM_1716).
(3) L-Aspartate 4-semialdehyde => (2S,4S)-4-Hydroxy-2,3,4,5-tetrahydrodipicolinate. L-Aspartate 4-semialdehyde + Pyruvate <=> (2S,4S)-4-Hydroxy-2,3,4,5-tetrahydrodipicolinate + H2O (R10147, EC 4.3.3.7). Catalysed by 4-hydroxy-tetrahydrodipicolinate synthase: dapA (BAOM_1278), dapA (BAOM_1718).
(4) (2S,4S)-4-Hydroxy-2,3,4,5-tetrahydrodipicolinate => 2,3,4,5-Tetrahydrodipicolinate. 2,3,4,5-Tetrahydrodipicolinate + NAD+ + H2O <=> (2S,4S)-4-Hydroxy-2,3,4,5-tetrahydrodipicolinate + NADH + H+ (R04198, EC 1.17.1.8). Catalysed by 4-hydroxy-tetrahydrodipicolinate reductase: dapB (BAOM_3510). Alternatively: 2,3,4,5-Tetrahydrodipicolinate + NADP+ + H2O <=> (2S,4S)-4-Hydroxy-2,3,4,5-tetrahydrodipicolinate + NADPH + H+ (R04199, EC 1.17.1.8). Catalysed by 4-hydroxy-tetrahydrodipicolinate reductase: dapB.
(5) 2,3,4,5-Tetrahydrodipicolinate => N-Acetyl-L-2-amino-6-oxopimelate. 2,3,4,5-Tetrahydrodipicolinate + Acetyl-CoA + H2O <=> N-Acetyl-L-2-amino-6-oxopimelate + CoA (R04364, EC 2.3.1.89). Catalysed by tetrahydrodipicolinate N-acetyltransferase: dapH (BAOM_1482).
(6) N-Acetyl-L-2-amino-6-oxopimelate => N6-Acetyl-LL-2,6-diaminoheptanedioate. N6-Acetyl-LL-2,6-diaminoheptanedioate + 2-Oxoglutarate <=> N-Acetyl-L-2-amino-6-oxopimelate + L-Glutamate (R04467, EC 2.6.1.-). Catalysed by aminotransferase: patA (BAOM_1464).
(7) N6-Acetyl-LL-2,6-diaminoheptanedioate => LL-2,6-Diaminoheptanedioate. N6-Acetyl-LL-2,6-diaminoheptanedioate + H2O <=> Acetate + LL-2,6-Diaminoheptanedioate (R02733, EC 3.5.1.47). Catalysed by N-acetyldiaminopimelate deacetylase: BAOM_1483.
(8) LL-2,6-Diaminoheptanedioate <=> meso-2,6-Diaminoheptanedioate (R02735, EC 5.1.1.7). Catalysed by diaminopimelate epimerase: dapF (BAOM_3195).
(9) meso-2,6-Diaminoheptanedioate => L-Lysine. meso-2,6-Diaminoheptanedioate <=> L-Lysine + CO2 (R00451, EC 4.1.1.20). Catalysed by diaminopimelate decarboxylase: lysA (BAOM_3587).

## Reaction sequence 3 (genes listed for only part of it)
(1) L-Aspartate => 4-Phospho-L-aspartate. Reaction R00480 (lysC), as in step 1 of reaction sequence 2.
(2) 4-Phospho-L-aspartate => L-Aspartate 4-semialdehyde. Reaction R02291 (asd), as in step 2 of reaction sequence 2.
(3) L-Aspartate 4-semialdehyde => L-Homoserine. L-Homoserine + NAD+ <=> L-Aspartate 4-semialdehyde + NADH + H+ (R01773, EC 1.1.1.3). Catalysed by homoserine dehydrogenase: BAOM_1243, BAOM_4483. Alternatively: L-Homoserine + NADP+ <=> L-Aspartate 4-semialdehyde + NADPH + H+ (R01775, EC 1.1.1.3). Catalysed by homoserine dehydrogenase: BAOM_1243, BAOM_4483.
(4) L-Homoserine => O-Succinyl-L-homoserine. Succinyl-CoA + L-Homoserine <=> CoA + O-Succinyl-L-homoserine (R01777, EC 2.3.1.46). Catalysed by homoserine O-succinyltransferase/O-acetyltransferase: metA (BAOM_3383).
(5) O-Succinyl-L-homoserine => L-Cystathionine. O-Succinyl-L-homoserine + L-Cysteine <=> L-Cystathionine + Succinate (R03260, EC 2.5.1.48). Catalysed by cystathionine gamma-synthase: metB (BAOM_0949).
(6) From the product of step 3: L-Homoserine => O-Phospho-L-homoserine. ATP + L-Homoserine <=> ADP + O-Phospho-L-homoserine (R01771, EC 2.7.1.39). Catalysed by homoserine kinase: thrB1 (BAOM_4481).
(7) O-Phospho-L-homoserine => L-Cystathionine. Reaction R13363. No gene is listed for this step.
(8) L-Cystathionine => L-Homocysteine. L-Cystathionine + H2O <=> L-Homocysteine + Ammonia + Pyruvate (R01286, EC 4.4.1.13). Catalysed by cysteine-S-conjugate beta-lyase: metC (BAOM_0948); cysteine-S-conjugate beta-lyase: patB (BAOM_4446).
(9) L-Homocysteine => L-Methionine. 5-Methyltetrahydrofolate + L-Homocysteine <=> Tetrahydrofolate + L-Methionine (R00946, EC 2.1.1.13). Catalysed by 5-methyltetrahydrofolate--homocysteine methyltransferase: metH (BAOM_3192); methionine synthase / methylenetetrahydrofolate reductase (NADH): mmuM (BAOM_3193).

## Reaction sequence 4
(1) 5-Phospho-alpha-D-ribose 1-diphosphate => 1-(5-Phospho-D-ribosyl)-ATP. 1-(5-Phospho-D-ribosyl)-ATP + Diphosphate <=> ATP + 5-Phospho-alpha-D-ribose 1-diphosphate (R01071, EC 2.4.2.17). Catalysed by ATP phosphoribosyltransferase: BAOM_4631; ATP phosphoribosyltransferase regulatory subunit: hisZ (BAOM_4632).
(2) 1-(5-Phospho-D-ribosyl)-ATP => Phosphoribosyl-AMP. 1-(5-Phospho-D-ribosyl)-ATP + H2O <=> Phosphoribosyl-AMP + Diphosphate (R04035, EC 3.6.1.31). Catalysed by phosphoribosyl-AMP cyclohydrolase / phosphoribosyl-ATP pyrophosphohydrolase: hisIE (BAOM_4625).
(3) Phosphoribosyl-AMP => 5-(5-Phospho-D-ribosylaminoformimino)-1-(5-phosphoribosyl)-imidazole-4-carboxamide. Phosphoribosyl-AMP + H2O <=> 5-(5-Phospho-D-ribosylaminoformimino)-1-(5-phosphoribosyl)-imidazole-4-carboxamide (R04037, EC 3.5.4.19). Catalysed by phosphoribosyl-AMP cyclohydrolase / phosphoribosyl-ATP pyrophosphohydrolase: hisIE.
(4) 5-(5-Phospho-D-ribosylaminoformimino)-1-(5-phosphoribosyl)-imidazole-4-carboxamide <=> N-(5'-Phospho-D-1'-ribulosylformimino)-5-amino-1-(5''-phospho-D-ribosyl)-4-imidazolecarboxamide (R04640, EC 5.3.1.16). Catalysed by phosphoribosylformimino-5-aminoimidazole carboxamide ribotide isomerase: hisA (BAOM_4627).
(5) N-(5'-Phospho-D-1'-ribulosylformimino)-5-amino-1-(5''-phospho-D-ribosyl)-4-imidazolecarboxamide => D-erythro-1-(Imidazol-4-yl)glycerol 3-phosphate. N-(5'-Phospho-D-1'-ribulosylformimino)-5-amino-1-(5''-phospho-D-ribosyl)-4-imidazolecarboxamide + L-Glutamine <=> D-erythro-1-(Imidazol-4-yl)glycerol 3-phosphate + 1-(5'-Phosphoribosyl)-5-amino-4-imidazolecarboxamide + L-Glutamate (R04558, EC 4.3.2.10). Catalysed by imidazole glycerol-phosphate synthase subunit HisF: hisF (BAOM_4626); imidazole glycerol-phosphate synthase subunit HisH: hisH (BAOM_4628).
(6) D-erythro-1-(Imidazol-4-yl)glycerol 3-phosphate => 3-(Imidazol-4-yl)-2-oxopropyl phosphate. D-erythro-1-(Imidazol-4-yl)glycerol 3-phosphate <=> 3-(Imidazol-4-yl)-2-oxopropyl phosphate + H2O (R03457, EC 4.2.1.19). Catalysed by imidazoleglycerol-phosphate dehydratase: BAOM_4629.
(7) 3-(Imidazol-4-yl)-2-oxopropyl phosphate => L-Histidinol phosphate. L-Histidinol phosphate + 2-Oxoglutarate <=> 3-(Imidazol-4-yl)-2-oxopropyl phosphate + L-Glutamate (R03243, EC 2.6.1.9). Catalysed by histidinol-phosphate aminotransferase: hisC (BAOM_3525).
(8) L-Histidinol phosphate => L-Histidinol. L-Histidinol phosphate + H2O <=> L-Histidinol + Orthophosphate (R03013, EC 3.1.3.15). Catalysed by histidinol-phosphatase (PHP family): BAOM_4124.
(9) L-Histidinol => L-Histidinal. L-Histidinol + NAD+ <=> L-Histidinal + NADH + H+ (R03012, EC 1.1.1.23). Catalysed by histidinol dehydrogenase: hisD (BAOM_4630).
(10) L-Histidinal => L-Histidine. L-Histidinal + H2O + NAD+ <=> L-Histidine + NADH + H+ (R01163, EC 1.1.1.23). Catalysed by histidinol dehydrogenase: hisD.

## Reaction sequence 5
(1) Phosphoenolpyruvate + D-Erythrose 4-phosphate => 2-Dehydro-3-deoxy-D-arabino-heptonate 7-phosphate. Phosphoenolpyruvate + D-Erythrose 4-phosphate + H2O <=> 2-Dehydro-3-deoxy-D-arabino-heptonate 7-phosphate + Orthophosphate (R01826, EC 2.5.1.54). Catalysed by 3-deoxy-7-phosphoheptulonate synthase / chorismate mutase: aroG (BAOM_4137).
(2) 2-Dehydro-3-deoxy-D-arabino-heptonate 7-phosphate => 3-Dehydroquinate. 2-Dehydro-3-deoxy-D-arabino-heptonate 7-phosphate <=> 3-Dehydroquinate + Orthophosphate (R03083, EC 4.2.3.4). Catalysed by 3-dehydroquinate synthase: aroB (BAOM_3527).
(3) 3-Dehydroquinate => 3-Dehydroshikimate. 3-Dehydroquinate <=> 3-Dehydroshikimate + H2O (R03084, EC 4.2.1.10). Catalysed by 3-dehydroquinate dehydratase II: aroQ (BAOM_3697).
(4) 3-Dehydroshikimate => Shikimate. Shikimate + NADP+ <=> 3-Dehydroshikimate + NADPH + H+ (R02413, EC 1.1.1.25). Catalysed by shikimate dehydrogenase: aroE (BAOM_3862).
(5) Shikimate => Shikimate 3-phosphate. ATP + Shikimate <=> ADP + Shikimate 3-phosphate (R02412, EC 2.7.1.71). Catalysed by shikimate kinase: BAOM_4178.
(6) Shikimate 3-phosphate => 5-O-(1-Carboxyvinyl)-3-phosphoshikimate. Phosphoenolpyruvate + Shikimate 3-phosphate <=> Orthophosphate + 5-O-(1-Carboxyvinyl)-3-phosphoshikimate (R03460, EC 2.5.1.19). Catalysed by 3-phosphoshikimate 1-carboxyvinyltransferase: aroA (BAOM_3523).
(7) 5-O-(1-Carboxyvinyl)-3-phosphoshikimate => Chorismate. 5-O-(1-Carboxyvinyl)-3-phosphoshikimate <=> Chorismate + Orthophosphate (R01714, EC 4.2.3.5). Catalysed by chorismate synthase: aroC (BAOM_3528).

## Reaction sequence 6
(1) Glycerone phosphate <=> D-Glyceraldehyde 3-phosphate. D-Glyceraldehyde 3-phosphate <=> Glycerone phosphate (R01015, EC 5.3.1.1). Catalysed by triosephosphate isomerase (TIM): BAOM_4583.
(2) D-Glyceraldehyde 3-phosphate <=> 3-Phospho-D-glyceroyl phosphate. D-Glyceraldehyde 3-phosphate + Orthophosphate + NAD+ <=> 3-Phospho-D-glyceroyl phosphate + NADH + H+ (R01061, EC 1.2.1.12, 1.2.1.59). Catalysed by glyceraldehyde 3-phosphate dehydrogenase (phosphorylating): BAOM_4585; glyceraldehyde-3-phosphate dehydrogenase (NAD(P)+) (phosphorylating): BAOM_4065. Alternatively: D-Glyceraldehyde 3-phosphate + Orthophosphate + NADP+ <=> 3-Phospho-D-glyceroyl phosphate + NADPH + H+ (R01063, EC 1.2.1.59). Catalysed by glyceraldehyde-3-phosphate dehydrogenase (NAD(P)+) (phosphorylating): BAOM_4065.
(3) 3-Phospho-D-glyceroyl phosphate <=> 3-Phospho-D-glycerate. ATP + 3-Phospho-D-glycerate <=> ADP + 3-Phospho-D-glyceroyl phosphate (R01512, EC 2.7.2.3). Catalysed by phosphoglycerate kinase: BAOM_4584.
(4) 3-Phospho-D-glycerate <=> 2-Phospho-D-glycerate. 2-Phospho-D-glycerate <=> 3-Phospho-D-glycerate (R01518, EC 5.4.2.12). Catalysed by 2,3-bisphosphoglycerate-independent phosphoglycerate mutase: gpmI (BAOM_4582).
(5) 2-Phospho-D-glycerate <=> Phosphoenolpyruvate. 2-Phospho-D-glycerate <=> Phosphoenolpyruvate + H2O (R00658, EC 4.2.1.11). Catalysed by enolase 1/2/3: BAOM_4581.
(6) Phosphoenolpyruvate => Pyruvate. ATP + Pyruvate <=> ADP + Phosphoenolpyruvate (R00200, EC 2.7.1.40). Catalysed by pyruvate kinase: BAOM_4091.

## Reaction sequence 7
(1) Chorismate => Anthranilate. Chorismate + Ammonia <=> Anthranilate + Pyruvate + H2O (R00985, EC 4.1.3.27). Catalysed by anthranilate synthase component I: trpE (BAOM_1503); anthranilate synthase component II: trpG (BAOM_1504). Alternatively: Chorismate + L-Glutamine <=> Anthranilate + Pyruvate + L-Glutamate (R00986, EC 4.1.3.27). Catalysed by anthranilate synthase component I: trpE; anthranilate synthase component II: trpG.
(2) Anthranilate => N-(5-Phospho-D-ribosyl)anthranilate. N-(5-Phospho-D-ribosyl)anthranilate + Diphosphate <=> Anthranilate + 5-Phospho-alpha-D-ribose 1-diphosphate (R01073, EC 2.4.2.18). Catalysed by anthranilate phosphoribosyltransferase: trpD (BAOM_0521), trpD (BAOM_1505).
(3) N-(5-Phospho-D-ribosyl)anthranilate <=> 1-(2-Carboxyphenylamino)-1-deoxy-D-ribulose 5-phosphate (R03509, EC 5.3.1.24). Catalysed by phosphoribosylanthranilate isomerase: trpCF (BAOM_1507).
(4) 1-(2-Carboxyphenylamino)-1-deoxy-D-ribulose 5-phosphate => Indoleglycerol phosphate. 1-(2-Carboxyphenylamino)-1-deoxy-D-ribulose 5-phosphate <=> Indoleglycerol phosphate + CO2 + H2O (R03508, EC 4.1.1.48). Catalysed by indole-3-glycerol phosphate synthase: trpCF (BAOM_1506).
(5) Indoleglycerol phosphate => L-Tryptophan. L-Serine + Indoleglycerol phosphate <=> L-Tryptophan + D-Glyceraldehyde 3-phosphate + H2O (R02722, EC 4.2.1.20). Catalysed by tryptophan synthase alpha chain: trpA (BAOM_1509); tryptophan synthase beta chain: trpB (BAOM_1376), trpB (BAOM_1508).

## Reaction sequence 8
(1) L-Glutamate => N-Acetyl-L-glutamate. Acetyl-CoA + L-Glutamate <=> CoA + N-Acetyl-L-glutamate (R00259, EC 2.3.1.1). Catalysed by amino-acid N-acetyltransferase: argA (BAOM_0571); glutamate N-acetyltransferase / amino-acid N-acetyltransferase: argJ (BAOM_1066).
(2) N-Acetyl-L-glutamate => N-Acetyl-L-glutamate 5-phosphate. ATP + N-Acetyl-L-glutamate <=> ADP + N-Acetyl-L-glutamate 5-phosphate (R02649, EC 2.7.2.8). Catalysed by acetylglutamate kinase: argB (BAOM_1067).
(3) N-Acetyl-L-glutamate 5-phosphate => N-Acetyl-L-glutamate 5-semialdehyde. N-Acetyl-L-glutamate 5-semialdehyde + Orthophosphate + NADP+ <=> N-Acetyl-L-glutamate 5-phosphate + NADPH + H+ (R03443, EC 1.2.1.38). Catalysed by N-acetyl-gamma-glutamyl-phosphate reductase: argC (BAOM_1065).
(4) N-Acetyl-L-glutamate 5-semialdehyde => N-Acetylornithine. N-Acetylornithine + 2-Oxoglutarate <=> N-Acetyl-L-glutamate 5-semialdehyde + L-Glutamate (R02283, EC 2.6.1.11). Catalysed by acetylornithine/N-succinyldiaminopimelate aminotransferase: BAOM_1068.
(5) N-Acetylornithine => L-Ornithine. N-Acetylornithine + H2O <=> Acetate + L-Ornithine (R00669, EC 3.5.1.16). Catalysed by acetylornithine deacetylase: argE (BAOM_3337). Alternatively: N-Acetylornithine + L-Glutamate <=> L-Ornithine + N-Acetyl-L-glutamate (R02282, EC 2.3.1.35). Catalysed by glutamate N-acetyltransferase / amino-acid N-acetyltransferase: argJ.

## Reaction sequence 9
(1) D-Fructose 6-phosphate + D-Glyceraldehyde 3-phosphate <=> D-Erythrose 4-phosphate + D-Xylulose 5-phosphate (R01067, EC 2.2.1.1). Catalysed by transketolase: BAOM_1888.
(2) D-Erythrose 4-phosphate + D-Fructose 6-phosphate <=> Sedoheptulose 7-phosphate + D-Glyceraldehyde 3-phosphate. Sedoheptulose 7-phosphate + D-Glyceraldehyde 3-phosphate <=> D-Erythrose 4-phosphate + D-Fructose 6-phosphate (R08575, EC 2.2.1.2). Catalysed by transaldolase: BAOM_4888.
(3) Sedoheptulose 7-phosphate + D-Glyceraldehyde 3-phosphate <=> D-Ribose 5-phosphate + D-Xylulose 5-phosphate (R01641, EC 2.2.1.1). Catalysed by transketolase: BAOM_1888.
(4) D-Xylulose 5-phosphate <=> D-Ribulose 5-phosphate. D-Ribulose 5-phosphate <=> D-Xylulose 5-phosphate (R01529, EC 5.1.3.1). Catalysed by ribulose-phosphate 3-epimerase: rpe (BAOM_1610).
(5) D-Ribulose 5-phosphate <=> D-Ribose 5-phosphate. D-Ribose 5-phosphate <=> D-Ribulose 5-phosphate (R01056, EC 5.3.1.6). Catalysed by ribose 5-phosphate isomerase B: rpiB (BAOM_4875).

## Reaction sequence 10
(1) 3-Phospho-D-glycerate <=> 3-Phosphonooxypyruvate. 3-Phospho-D-glycerate + NAD+ <=> 3-Phosphonooxypyruvate + NADH + H+ (R01513, EC 1.1.1.95). Catalysed by D-3-phosphoglycerate dehydrogenase / 2-oxoglutarate reductase: serA (BAOM_3567), serA (BAOM_4309).
(2) 3-Phosphonooxypyruvate <=> O-Phospho-L-serine. O-Phospho-L-serine + 2-Oxoglutarate <=> 3-Phosphonooxypyruvate + L-Glutamate (R04173, EC 2.6.1.52). Catalysed by phosphoserine aminotransferase: serC (BAOM_1002).
(3) O-Phospho-L-serine => L-Serine. O-Phospho-L-serine + H2O <=> L-Serine + Orthophosphate (R00582, EC 3.1.3.3). Catalysed by phosphoserine phosphatase: BAOM_0812.

## Reaction sequence 11
(1) Oxaloacetate + Acetyl-CoA => Citrate. Citrate + CoA <=> Acetyl-CoA + H2O + Oxaloacetate (R00351, EC 2.3.3.1, 2.3.3.5). Catalysed by citrate synthase: BAOM_4077.
(2) Citrate => Isocitrate. Citrate <=> cis-Aconitate + H2O (R01325, EC 4.2.1.3). Catalysed by aconitate hydratase: BAOM_1907. Then: Isocitrate <=> cis-Aconitate + H2O (R01900, EC 4.2.1.3). Catalysed by aconitate hydratase: BAOM_1907. Alternatively: Citrate <=> Isocitrate (R01324, EC 4.2.1.3). Catalysed by aconitate hydratase: BAOM_1907.
(3) Isocitrate => 2-Oxoglutarate. Isocitrate + NADP+ <=> Oxalosuccinate + NADPH + H+ (R01899, EC 1.1.1.42). Catalysed by isocitrate dehydrogenase: BAOM_4076. Then: Oxalosuccinate <=> 2-Oxoglutarate + CO2 (R00268, EC 1.1.1.42). Catalysed by isocitrate dehydrogenase: BAOM_4076. Alternatively: Isocitrate + NADP+ <=> 2-Oxoglutarate + CO2 + NADPH + H+ (R00267, EC 1.1.1.42). Catalysed by isocitrate dehydrogenase: BAOM_4076.

## Reaction sequence 12
(1) L-Glutamate => L-Glutamyl 5-phosphate. ATP + L-Glutamate <=> ADP + L-Glutamyl 5-phosphate (R00239, EC 2.7.2.11). Catalysed by glutamate 5-kinase: proB (BAOM_0707), proB (BAOM_3440).
(2) L-Glutamyl 5-phosphate => L-Glutamate 5-semialdehyde. L-Glutamate 5-semialdehyde + Orthophosphate + NADP+ <=> L-Glutamyl 5-phosphate + NADPH + H+ (R03313, EC 1.2.1.41). Catalysed by glutamate-5-semialdehyde dehydrogenase: proA (BAOM_3439).
(3) L-Glutamate 5-semialdehyde => (S)-1-Pyrroline-5-carboxylate. L-Glutamate 5-semialdehyde <=> (S)-1-Pyrroline-5-carboxylate + H2O (R03314). Non-enzymatic.
(4) (S)-1-Pyrroline-5-carboxylate => L-Proline. L-Proline + NADP+ <=> (S)-1-Pyrroline-5-carboxylate + NADPH + H+ (R01251, EC 1.5.1.2). Catalysed by pyrroline-5-carboxylate reductase: BAOM_0708, BAOM_0829, BAOM_3618.

## Reaction sequence 13
(1) Carbamoyl phosphate + L-Ornithine => L-Citrulline. Carbamoyl phosphate + L-Ornithine <=> Orthophosphate + L-Citrulline (R01398, EC 2.1.3.3). Catalysed by ornithine carbamoyltransferase: BAOM_1071.
(2) L-Citrulline + L-Aspartate => N-(L-Arginino)succinate. ATP + L-Citrulline + L-Aspartate <=> AMP + Diphosphate + N-(L-Arginino)succinate (R01954, EC 6.3.4.5). Catalysed by argininosuccinate synthase: BAOM_4108.
(3) N-(L-Arginino)succinate => L-Arginine + Fumarate. N-(L-Arginino)succinate <=> Fumarate + L-Arginine (R01086, EC 4.3.2.1). Catalysed by argininosuccinate lyase: argH (BAOM_4107).

## Reaction sequence 14
(1) L-Serine => O-Acetyl-L-serine. L-Serine + Acetyl-CoA <=> O-Acetyl-L-serine + CoA (R00586, EC 2.3.1.30). Catalysed by serine O-acetyltransferase: cysE (BAOM_0114).
(2) O-Acetyl-L-serine + Hydrogen sulfide => L-Cysteine. O-Acetyl-L-serine + Hydrogen sulfide <=> L-Cysteine + Acetate (R00897, EC 2.5.1.47). Catalysed by cysteine synthase: cysK (BAOM_0079), cysK (BAOM_0991).

## Reaction sequence 15 (genes listed for only part of it)
(1) L-Aspartate => 4-Phospho-L-aspartate. Reaction R00480 (lysC), as in step 1 of reaction sequence 2.
(2) 4-Phospho-L-aspartate => L-Aspartate 4-semialdehyde. Reaction R02291 (asd), as in step 2 of reaction sequence 2.
(3) L-Aspartate 4-semialdehyde => (2S,4S)-4-Hydroxy-2,3,4,5-tetrahydrodipicolinate. Reaction R10147 (dapA), as in step 3 of reaction sequence 2.
(4) (2S,4S)-4-Hydroxy-2,3,4,5-tetrahydrodipicolinate => 2,3,4,5-Tetrahydrodipicolinate. Reaction R04198 (dapB), as in step 4 of reaction sequence 2. Alternatively: Reaction R04199 (dapB), as in step 4 of reaction sequence 2.
(5) 2,3,4,5-Tetrahydrodipicolinate => N-Succinyl-2-L-amino-6-oxoheptanedioate. Reaction R04365. No gene is listed for this step.
(6) N-Succinyl-2-L-amino-6-oxoheptanedioate => N-Succinyl-LL-2,6-diaminoheptanedioate. N-Succinyl-LL-2,6-diaminoheptanedioate + 2-Oxoglutarate <=> N-Succinyl-2-L-amino-6-oxoheptanedioate + L-Glutamate (R04475, EC 2.6.1.17). Catalysed by acetylornithine/N-succinyldiaminopimelate aminotransferase: BAOM_1068.
(7) N-Succinyl-LL-2,6-diaminoheptanedioate => LL-2,6-Diaminoheptanedioate. N-Succinyl-LL-2,6-diaminoheptanedioate + H2O <=> Succinate + LL-2,6-Diaminoheptanedioate (R02734, EC 3.5.1.18). Catalysed by succinyl-diaminopimelate desuccinylase: dapE (BAOM_4158).
(8) LL-2,6-Diaminoheptanedioate => meso-2,6-Diaminoheptanedioate. Reaction R02735 (dapF), as in step 8 of reaction sequence 2.
(9) meso-2,6-Diaminoheptanedioate => L-Lysine. Reaction R00451 (lysA), as in step 9 of reaction sequence 2.

## Reaction sequence 16 (genes listed for only part of it)
(1) L-Methionine => S-Adenosyl-L-methionine. Orthophosphate + Diphosphate + S-Adenosyl-L-methionine <=> ATP + L-Methionine + H2O (R00177, EC 2.5.1.6). Catalysed by S-adenosylmethionine synthetase: metK (BAOM_4201).
(2) S-Adenosyl-L-methionine => S-Adenosyl-L-homocysteine. Reaction R10404. No gene is listed for this step.
(3) S-Adenosyl-L-homocysteine => S-Ribosyl-L-homocysteine. S-Adenosyl-L-homocysteine + H2O <=> S-Ribosyl-L-homocysteine + Adenine (R00194, EC 3.2.2.9). Catalysed by adenosylhomocysteine nucleosidase: mtnN (BAOM_3880).
(4) S-Ribosyl-L-homocysteine => L-Homocysteine. S-Ribosyl-L-homocysteine <=> (S)-4,5-Dihydroxypentane-2,3-dione + L-Homocysteine (R01291, EC 4.4.1.21). Catalysed by S-ribosylhomocysteine lyase: luxS (BAOM_4213).
(5) L-Homocysteine => L-Cystathionine. O-Acetyl-L-serine + L-Homocysteine <=> L-Cystathionine + Acetate (R10305, EC 2.5.1.134). Catalysed by cystathionine beta-synthase (O-acetyl-L-serine): mccA (BAOM_3879).
(6) L-Cystathionine => L-Cysteine. L-Cystathionine + H2O <=> L-Cysteine + Ammonia + 2-Oxobutanoate (R01001, EC 4.4.1.1). Catalysed by cystathionine gamma-lyase / homocysteine desulfhydrase: mccB (BAOM_3878).

## Reaction sequence 17
(1) Chorismate <=> Prephenate (R01715, EC 5.4.99.5). Catalysed by chorismate mutase: aroH (BAOM_3526); chorismate mutase: BAOM_3953; 3-deoxy-7-phosphoheptulonate synthase / chorismate mutase: aroG.
(2) Prephenate => Phenylpyruvate. Prephenate <=> Phenylpyruvate + H2O + CO2 (R01373, EC 4.2.1.51). Catalysed by prephenate dehydratase: pheA2 (BAOM_3952).
(3) Phenylpyruvate => L-Phenylalanine. L-Phenylalanine + 2-Oxoglutarate <=> Phenylpyruvate + L-Glutamate (R00694, EC 2.6.1.1, 2.6.1.9). Catalysed by aspartate aminotransferase: aspB (BAOM_3498); histidinol-phosphate aminotransferase: hisC.

## Reaction sequence 18
(1) Chorismate => Prephenate. Reaction R01715 (aroH, BAOM_3953, aroG), as in step 1 of reaction sequence 17.
(2) Prephenate => 3-(4-Hydroxyphenyl)pyruvate. Prephenate + NAD+ <=> 3-(4-Hydroxyphenyl)pyruvate + CO2 + NADH + H+ (R01728, EC 1.3.1.12). Catalysed by prephenate dehydrogenase: tyrA2 (BAOM_3524).
(3) 3-(4-Hydroxyphenyl)pyruvate => L-Tyrosine. L-Tyrosine + 2-Oxoglutarate <=> 3-(4-Hydroxyphenyl)pyruvate + L-Glutamate (R00734, EC 2.6.1.1, 2.6.1.9). Catalysed by aspartate aminotransferase: aspB; histidinol-phosphate aminotransferase: hisC.

## Reaction sequence 19 (genes listed for only part of it)
(1) Pyruvate => (R)-2-Methylmalate. Reaction R07399. No gene is listed for this step.
(2) (R)-2-Methylmalate => 2-Methylmaleate. (R)-2-Methylmalate <=> 2-Methylmaleate + H2O (R03896, EC 4.2.1.35). Catalysed by 3-isopropylmalate/(R)-2-methylmalate dehydratase large subunit: leuC (BAOM_4009); 3-isopropylmalate/(R)-2-methylmalate dehydratase small subunit: BAOM_4008.
(3) 2-Methylmaleate => D-erythro-3-Methylmalate. 2-Methylmaleate + H2O <=> D-erythro-3-Methylmalate (R03898, EC 4.2.1.35). Catalysed by 3-isopropylmalate/(R)-2-methylmalate dehydratase large subunit: leuC; 3-isopropylmalate/(R)-2-methylmalate dehydratase small subunit: BAOM_4008.
(4) D-erythro-3-Methylmalate => 2-Oxobutanoate. 2-Oxobutanoate + CO2 + NADH + H+ <=> D-erythro-3-Methylmalate + NAD+ (R00994, EC 1.1.1.85). Catalysed by 3-isopropylmalate dehydrogenase: leuB (BAOM_4010).

## Reaction sequence 20 (genes listed for only part of it)
(1) D-Ribulose 5-phosphate + Formaldehyde <=> D-arabino-Hex-3-ulose 6-phosphate. Reaction R05338. No gene is listed for this step.
(2) D-arabino-Hex-3-ulose 6-phosphate <=> D-Fructose 6-phosphate. Reaction R05339. No gene is listed for this step.
(3) D-Fructose 6-phosphate <=> D-Fructose 1,6-bisphosphate. ATP + D-Fructose 6-phosphate <=> ADP + D-Fructose 1,6-bisphosphate (R00756, EC 2.7.1.11). Catalysed by 6-phosphofructokinase 1: pfkA (BAOM_4092).
(4) D-Fructose 1,6-bisphosphate <=> D-Glyceraldehyde 3-phosphate. D-Fructose 1,6-bisphosphate <=> Glycerone phosphate + D-Glyceraldehyde 3-phosphate (R01068, EC 4.1.2.13). Catalysed by fructose-bisphosphate aldolase, class II: BAOM_4889.

## Further reactions
N-Acetyl-L-citrulline => L-Citrulline. N-Acetyl-L-citrulline + H2O <=> Acetate + L-Citrulline (R09107, EC 3.5.1.16). Catalysed by acetylornithine deacetylase: argE.
2,3,4,5-Tetrahydrodipicolinate => LL-2,6-Diaminoheptanedioate. LL-2,6-Diaminoheptanedioate + 2-Oxoglutarate <=> 2,3,4,5-Tetrahydrodipicolinate + L-Glutamate + H2O (R07613, EC 2.6.1.83). Catalysed by LL-diaminopimelate aminotransferase: BAOM_2011.
L-Threonine => 2-Oxobutanoate. L-Threonine <=> 2-Oxobutanoate + Ammonia (R00996, EC 4.3.1.19). Catalysed by threonine dehydratase: BAOM_3258, BAOM_3259, BAOM_3366.
L-Arginine => L-Ornithine + Urea. L-Arginine + H2O <=> L-Ornithine + Urea (R00551, EC 3.5.3.1). Catalysed by arginase: BAOM_0192.
O-Phospho-L-homoserine => L-Threonine. O-Phospho-L-homoserine + H2O <=> L-Threonine + Orthophosphate (R01466, EC 4.2.3.1). Catalysed by threonine synthase: thrC (BAOM_2850), thrC (BAOM_4482).
L-Arogenate => L-Phenylalanine. L-Arogenate <=> L-Phenylalanine + H2O + CO2 (R00691, EC 4.2.1.51). Catalysed by prephenate dehydratase: pheA2.
D-Ribose 5-phosphate => 5-Phospho-alpha-D-ribose 1-diphosphate. ATP + D-Ribose 5-phosphate <=> AMP + 5-Phospho-alpha-D-ribose 1-diphosphate (R01049, EC 2.7.6.1). Catalysed by ribose-phosphate pyrophosphokinase: BAOM_0055.
L-Aspartate 4-semialdehyde => L-2,4-Diaminobutanoate. L-Glutamate + L-Aspartate 4-semialdehyde <=> 2-Oxoglutarate + L-2,4-Diaminobutanoate (R06977, EC 2.6.1.76). Catalysed by diaminobutyrate-2-oxoglutarate transaminase: BAOM_2467.
Pyruvate => Oxaloacetate. ATP + Pyruvate + HCO3- <=> ADP + Orthophosphate + Oxaloacetate (R00344, EC 6.4.1.1). Catalysed by pyruvate carboxylase: BAOM_0416, BAOM_1524.
3-Methyl-2-oxobutanoic acid => alpha-Isopropylmalate. alpha-Isopropylmalate + CoA <=> Acetyl-CoA + 3-Methyl-2-oxobutanoic acid + H2O (R01213, EC 2.3.3.13). Catalysed by 2-isopropylmalate synthase: BAOM_2167, leuA (BAOM_2825), leuA (BAOM_4011).
alpha-Isopropylmalate => (2R,3S)-3-Isopropylmalate. (2R,3S)-3-Isopropylmalate <=> alpha-Isopropylmalate (R10170, EC 4.2.1.33). Catalysed by 3-isopropylmalate/(R)-2-methylmalate dehydratase large subunit: leuC; 3-isopropylmalate/(R)-2-methylmalate dehydratase small subunit: BAOM_4008.
(2R,3S)-3-Isopropylmalate => 4-Methyl-2-oxopentanoate. (2R,3S)-3-Isopropylmalate + NAD+ <=> 4-Methyl-2-oxopentanoate + CO2 + NADH + H+ (R10052, EC 1.1.1.85). Catalysed by 3-isopropylmalate dehydrogenase: leuB.
L-Aspartate <=> Oxaloacetate. L-Aspartate + 2-Oxoglutarate <=> Oxaloacetate + L-Glutamate (R00355, EC 2.6.1.1). Catalysed by aspartate aminotransferase: aspB.
L-Aspartate => L-Asparagine. ATP + L-Aspartate + Ammonia <=> AMP + Diphosphate + L-Asparagine (R00483, EC 6.3.1.1). Catalysed by aspartate--ammonia ligase: asnA (BAOM_1324).
L-Aspartate => L-Asparagine. ATP + L-Aspartate + L-Glutamine + H2O <=> AMP + Diphosphate + L-Asparagine + L-Glutamate (R00578, EC 6.3.5.4). Catalysed by asparagine synthase (glutamine-hydrolysing): asnB (BAOM_1041).
L-Glutamate => L-Glutamine. ATP + L-Glutamate + Ammonia <=> ADP + Orthophosphate + L-Glutamine (R00253, EC 6.3.1.2). Catalysed by glutamine synthetase: glnA (BAOM_1873), glnA (BAOM_2625).
L-Glutamine => L-Glutamate. 2 L-Glutamate + NADP+ <=> L-Glutamine + 2-Oxoglutarate + NADPH + H+ (R00114, EC 1.4.1.13). Catalysed by glutamate synthase (NADPH) large chain: gltB (BAOM_0756), gltB (BAOM_1773); glutamate synthase (NADPH) small chain: gltD (BAOM_1774).
Glycine <=> L-Serine. 5,10-Methylenetetrahydrofolate + Glycine + H2O <=> Tetrahydrofolate + L-Serine (R00945, EC 2.1.2.1). Catalysed by glycine hydroxymethyltransferase: glyA (BAOM_4873).
L-Serine => Pyruvate. L-Serine <=> Pyruvate + Ammonia (R00220, EC 4.3.1.17, 4.3.1.19). Catalysed by L-serine dehydratase: BAOM_0790; threonine dehydratase: BAOM_3258, BAOM_3259, BAOM_3366.
(S)-1-Pyrroline-5-carboxylate => L-Proline. L-Proline + NAD+ <=> (S)-1-Pyrroline-5-carboxylate + NADH + H+ (R01248, EC 1.5.1.2). Catalysed by pyrroline-5-carboxylate reductase: BAOM_0708, BAOM_0829, BAOM_3618.
O-Phospho-L-serine => L-Cysteine. O-Phospho-L-serine + Hydrogen sulfide <=> L-Cysteine + Orthophosphate (R07274, EC 2.5.1.47). Catalysed by cysteine synthase: cysK.
L-Histidinol => L-Histidine. L-Histidinol + 2 NAD+ + H2O <=> L-Histidine + 2 NADH + 2 H+ (R01158, EC 1.1.1.23). Catalysed by histidinol dehydrogenase: hisD.
L-Leucine <=> 4-Methyl-2-oxopentanoate. L-Leucine + 2-Oxoglutarate <=> 4-Methyl-2-oxopentanoate + L-Glutamate (R01090, EC 2.6.1.42). Catalysed by branched-chain amino acid aminotransferase: BAOM_2656.

The pathway described above: Biosynthesis of amino acids - Peribacillus asahii
KEGG pathway pasa01230
Class: Pathway map

This map presents a modular architecture of the biosynthesis pathways of twenty amino acids, which may be viewed as consisting of the core part and its extensions. The core part is the KEGG module for conversion of three-carbon compounds from glyceraldehyde-3P to pyruvate, together with the pathways around serine and glycine. This KEGG module is the most conserved one in the KEGG MODULE database and is found in almost all the completely sequenced genomes. The extensions are the pathways containing the reaction modules RM001, RM033, RM032, and RM002 for biosynthesis of branched-chain amino acids (left) and basic amino acids (bottom), and the pathways for biosynthesis of histidine and aromatic amino acids (top right). It is interesting to note that the so-called essential amino acids that cannot be synthesized in human and other organisms generally appear in these extensions. Furthermore, the bottom extension of basic amino acids appears to be most divergent containing multiple pathways for lysine biosynthesis and multiple gene sets for arginine biosynthesis.

## Modules complete in this genome
Lysine biosynthesis, DAP aminotransferase pathway, aspartate => lysine (M00527)
Valine/isoleucine biosynthesis, pyruvate => valine / 2-oxobutanoate => isoleucine (M00019)
Serine biosynthesis, glycerate-3P => serine (M00020)
Cysteine biosynthesis, serine => cysteine (M00021)
Shikimate pathway, phosphoenolpyruvate + erythrose-4P => chorismate (M00022)
Tryptophan biosynthesis, chorismate => tryptophan (M00023)
Histidine biosynthesis, PRPP => histidine (M00026)
Ornithine biosynthesis, glutamate => ornithine (M00028)
Citrate cycle, first carbon oxidation, oxaloacetate => 2-oxoglutarate (M00010)
Glycolysis, core module involving three-carbon compounds (M00002)
PRPP biosynthesis, ribose-5P => PRPP (M00005)
Lysine biosynthesis, acetyl-DAP pathway, aspartate => lysine (M00525)
Pentose phosphate pathway, non-oxidative phase, fructose-6P => ribose-5P (M00007)
Proline biosynthesis, glutamate => proline (M00015)
Methionine biosynthesis, aspartate => homoserine => methionine (M00017)
Threonine biosynthesis, aspartate => homoserine => threonine (M00018)
Isoleucine biosynthesis, threonine => 2-oxobutanoate => isoleucine (M00570)
Leucine biosynthesis, 2-oxoisovalerate => 2-oxoisocaproate (M00432)
Arginine biosynthesis, ornithine => arginine (M00844)
